Pyruvate metabolism in Lactobacillus ultunensis DSM 16047
Subsystem of Lactobacillus ultunensis DSM 16047 (Tjmoutinho/Lactobacillus), a genome-scale metabolic model of Lactobacillus ultunensis DSM 16047. It holds 11 reactions and 14 genes.
The model file names no subsystems; reactions are grouped by the subsystem or pathway that their identifiers have in BiGG, VMH, KEGG or MetaCyc, so a group may be only a fragment of its pathway.

1. (R)-Lactate:ferricytochrome-c 2-oxidoreductase, EC 1.1.2.4
   2 Cytochrome c3+ + D-Lactate <=> Pyruvate + 2 H+ + 2 Cytochrome c2+  (cytosol)
   Genes: 525365_._8_._peg_._1320

2. Pyruvate:oxygen 2-oxidoreductase (phosphorylating), EC 1.2.3.3
   O2 + Phosphate + Pyruvate + H+ => CO2 + H2O2 + Acetylphosphate  (cytosol)
   Genes: 525365_._8_._peg_._2074

3. diphosphate:acetate phosphotransferase, EC 2.7.2.12
   PPi + Acetate <=> Phosphate + Acetylphosphate  (cytosol)
   Genes: 525365_._8_._peg_._1424

4. ATP:pyruvate,water phosphotransferase, EC 2.7.9.2
   H2O + ATP + Pyruvate => Phosphate + AMP + Phosphoenolpyruvate + 3 H+  (cytosol)
   Genes: 525365_._8_._peg_._1414

5. phosphate:oxaloacetate carboxy-lyase (adding phosphate;phosphoenolpyruvate-forming), EC 4.1.1.31
   Phosphate + Oxaloacetate + H+ <=> H2O + CO2 + Phosphoenolpyruvate  (cytosol)
   Genes: 525365_._8_._peg_._169

6. (R)-Lactate:NAD+ oxidoreductase, EC 1.1.1.28
   NAD + D-Lactate <=> NADH + Pyruvate + H+  (cytosol)
   Genes: 525365_._8_._peg_._1320 or 525365_._8_._peg_._1320

7. (S)-Lactate:ferricytochrome-c 2-oxidoreductase, EC 1.1.2.3
   2 Cytochrome c3+ + L-Lactate <=> Pyruvate + 2 H+ + 2 Cytochrome c2+  (cytosol)
   Genes: 525365_._8_._peg_._1169 or 525365_._8_._peg_._60 or 525365_._8_._peg_._656

8. Acetyl-CoA:formate C-acetyltransferase, EC 2.3.1.54
   Acetyl-CoA + Formate <=> CoA + Pyruvate  (cytosol)
   Genes: (525365_._8_._peg_._280 or 525365_._8_._peg_._284) or (525365_._8_._peg_._278 or 525365_._8_._peg_._283)

9. oxaloacetate carboxy-lyase (pyruvate-forming), EC 1.1.1.38, 1.1.1.40, 4.1.1.112
   Oxaloacetate + H+ => CO2 + Pyruvate  (cytosol)
   Genes: 525365_._8_._peg_._1473

10. (S)-lactate acetaldehyde-lyase (formate-forming), EC 4.1.2.36
   L-Lactate <=> Formate + Acetaldehyde  (cytosol)
   Genes: 525365_._8_._peg_._913

11. Pyruvaldehyde:NAD+ oxidoreductase, EC 1.2.1.22, 1.2.1.23, 1.2.1.3
   H2O + NAD + 2-Oxopropanal => NADH + Pyruvate + 2 H+  (cytosol)

Genes: 525365_._8_._peg_._2074, 525365_._8_._peg_._1320, 525365_._8_._peg_._1414, 525365_._8_._peg_._169, 525365_._8_._peg_._1473, 525365_._8_._peg_._1169, 525365_._8_._peg_._60, 525365_._8_._peg_._656, 525365_._8_._peg_._1424, 525365_._8_._peg_._913, 525365_._8_._peg_._280, 525365_._8_._peg_._284, 525365_._8_._peg_._278, 525365_._8_._peg_._283